Organism: Escherichia coli
Category: Metabolic

## Summary
Phospholipids are membrane components in E. coli. The major phospholipids of E. coli are phosphatidylethanolamine, phosphatidylglycerol and cardiolipin. All phospholipids contain sn-glycerol-3-phosphate esterified with fatty acids at the sn-1 and sn-2 positions. The reaction starts from a glycerone phosphate (dihydroxyacetone phosphate) produced in glycolysis. The glycerone phosphate is transformed to a sn-glycerol 3-phosphate (glycerol 3 phosphate) by NADPH driven glycerol-3-phosphate dehydrogenase. Sn-glycerol 3-phosphate is transformed to a 1-acyl-sn-glycerol 3-phosphate(1-oleyl-2-lyso-phosphatidate , 1-palmitoylglycerol 3-phosphate , 1-stearoyl-sn-glycerol 3-phosphate). This can be achieve by a sn-glycerol-3-phosphate 1-0-acyltransferase that interacts either with a long-chain acyl-CoA or with an acyl-[acp]. The 1-acyl-sn-glycerol 3-phosphate is transformed into a 1,2-diacyl-sn-glycerol 3-phosphate through a 1-acylglycerol-3-phosphate O-acyltransferase. This compound is then converted into a CPD-diacylglycerol through a CTP (phosphatidate cytididyltransferase. CPD-diacylglycerol can be transformed either to a L-1-phosphatidylserine or a L-1-phosphatidylglycerol-phosphate through a phosphatidylserine synthase or a phosphatidylglycerophosphate synthase respectively. The L-1-phosphatidylserine transforms into L-1-phosphatidylethanolamine through a phosphatidylserine decarboxylase, o the other hand L-1-phosphatidylglycerol-phosphate gets transformed into a L-1-phosphatidyl-glycerol through a phosphatidylglycerophosphatase. These 2 products combines produce a cardiolipin and a ethanolamine. The L-1 phosphatidyl-glycerol can also interact with cardiolipin synthase resulting in a glycerol and a cardiolipin.

## Reactions among these elements
1. DG(10:0/18:0/0:0) + Hydrogen Ion + Cytidine triphosphate => CDP-DG(10:0/18:0) + Pyrophosphate; enzyme: CDP-diglyceride synthetase (cdsA)
2. CDP-DG(10:0/18:0) + L-Serine => Cytidine monophosphate + Hydrogen Ion + PS(10:0/18:0); enzyme: phosphatidylserine synthase (pssA)
3. PS(10:0/18:0) + Hydrogen Ion => Carbon dioxide + PE(10:0/18:0); enzyme: phosphatidylserine decarboxylase (psd)
4. Dihydroxyacetone phosphate + Hydrogen Ion + NADPH => NADP + Glycerol 3-phosphate; enzyme: glycerol-3-phosphate dehydrogenase (aerobic) (gpsA)
5. CDP-DG(10:0/18:0) + Glycerol 3-phosphate => Cytidine monophosphate + Hydrogen Ion + PGP(10:0/18:0); enzyme: phosphatidylglycerophosphate synthase (pgsA), CDP-diacylglycerol--glycerol-3-phosphate 3-phosphatidyltransferase
6. PGP(10:0/18:0) + Water => PG(10:0/18:0) + Phosphate; enzyme: phosphatidylglycerophosphatase  (pgpB, pgpA)
7. Decanoyl-CoA + Glycerol 3-phosphate => Coenzyme A + LysoPA(10:0/0:0); enzyme: Glycerol-3-phosphate acyltransferase, glycerol-3-phosphate acyltransferase (plsB)

## Proteins
Glycerol-3-phosphate dehydrogenase [NAD(P)+] (gpsA, P0A6S7); Glycerol-3-phosphate acyltransferase (plsB, P0A7A7); 1-acyl-sn-glycerol-3-phosphate acyltransferase (plsC, P26647); Phosphatidate cytidylyltransferase (cdsA, P0ABG1); CDP-diacylglycerol--serine O-phosphatidyltransferase (pssA, P23830); Phosphatidylserine decarboxylase proenzyme (psd, P0A8K1); CDP-diacylglycerol--glycerol-3-phosphate 3-phosphatidyltransferase (pgsA, P0ABF8); Phosphatidylglycerophosphatase B (pgpB, P0A924); Phosphatidylglycerophosphatase A (pgpA, P18200); Cardiolipin synthase C (clsC, P75919)

## Metabolites
Carbon dioxide; CDP-DG(10:0/18:0); Coenzyme A; Cytidine monophosphate; Cytidine triphosphate; Decanoyl-CoA; DG(10:0/18:0/0:0); Dihydroxyacetone phosphate; Ethanolamine; Glycerol 3-phosphate; Hydrogen Ion; L-Serine; LysoPA(10:0/0:0); NADP; NADPH; PE(10:0/18:0); PG(10:0/18:0); PGP(10:0/18:0); Phosphate; PS(10:0/18:0); Pyrophosphate; Stearoyl-CoA; Water

## References
PMID 26443744

Pathway: Phospholipid Biosynthesis CL(10:0/18:0/20:1(11Z)/20:1(11Z)) (PW757230)